A KEGG organism pathway
Organism: Sulfitobacter sp. DSM 110093 (Prokaryotes > Bacteria > Alphaproteobacteria > Rhodobacterales)
Projected from a reference pathway through KEGG orthologs, so not all of it need apply to this organism.
Only part of this genome's gene assignments is listed here.

Reactions
* Phenylpyruvate <=> L-Phenylalanine. L-Phenylalanine + 2-Oxoglutarate <=> Phenylpyruvate + L-Glutamate (R00694, EC 2.6.1.9). Catalysed by histidinol-phosphate aminotransferase: hisC_1 (DSM110093_00723), hisC_2 (DSM110093_02178).

Name of this pathway: Phenylalanine metabolism - Sulfitobacter sp. DSM 110093
KEGG pathway sulm00360
Class: Metabolism > Amino acid metabolism
